A KEGG organism pathway
Organism: Halorubrum xinjiangense MBLA0028
The steps and any description are KEGG's general ones. This genome's genes are matched to them by orthology.
Only part of this genome's gene assignments is listed here.

Reactions
  Succinate <=> Succinyl-CoA. ATP + Succinate + CoA <=> ADP + Orthophosphate + Succinyl-CoA (R00405, EC 6.2.1.5). Catalysed by succinyl-CoA synthetase alpha subunit: sucD (ACOZ35_04625); succinyl-CoA synthetase beta subunit: sucC (ACOZ35_04620).
  D-Glyceraldehyde 3-phosphate <=> Glycerone phosphate (R01015, EC 5.3.1.1). Catalysed by triosephosphate isomerase (TIM): tpiA (ACOZ35_16500).
  2-Oxoglutarate <=> Isocitrate. Isocitrate + NADP+ <=> 2-Oxoglutarate + CO2 + NADPH + H+ (R00267, EC 1.1.1.42). Catalysed by isocitrate dehydrogenase: icd (ACOZ35_09930).
  Phosphoenolpyruvate => Pyruvate. ATP + Pyruvate <=> ADP + Phosphoenolpyruvate (R00200, EC 2.7.1.40). Catalysed by pyruvate kinase: pyk (ACOZ35_15720).
  Glyoxylate + L-Glutamate => 2-Oxoglutarate + Glycine. Glycine + 2-Oxoglutarate <=> Glyoxylate + L-Glutamate (R00372, EC 2.6.1.44). Catalysed by alanine-glyoxylate transaminase / serine-glyoxylate transaminase / serine-pyruvate transaminase: ACOZ35_03110.
  Glyoxylate => Glycine. L-Alanine + Glyoxylate <=> Pyruvate + Glycine (R00369, EC 2.6.1.44). Catalysed by alanine-glyoxylate transaminase / serine-glyoxylate transaminase / serine-pyruvate transaminase: ACOZ35_03110.
  L-Serine + Glyoxylate <=> Hydroxypyruvate + Glycine (R00588, EC 2.6.1.45). Catalysed by alanine-glyoxylate transaminase / serine-glyoxylate transaminase / serine-pyruvate transaminase: ACOZ35_03110.
  Glycine => Ammonia. Glycine + Tetrahydrofolate + NAD+ <=> 5,10-Methylenetetrahydrofolate + Ammonia + CO2 + NADH + H+ (R01221, EC 1.4.1.27). Catalysed by dihydrolipoyl dehydrogenase: lpdA (ACOZ35_12795).
  Coenzyme M 7-mercaptoheptanoylthreonine-phosphate heterodisulfide => Coenzyme B + Coenzyme M. Coenzyme B + Coenzyme M + 2 Reduced ferredoxin + 2 CO2 + 2 H+ <=> Coenzyme M 7-mercaptoheptanoylthreonine-phosphate heterodisulfide + 2 Oxidized ferredoxin + 2 Formate (R11944, EC 1.8.98.6). Catalysed by formate dehydrogenase (coenzyme F420) alpha subunit: fdhF (ACOZ35_07310).
  2-Dehydro-3-deoxy-6-phospho-D-gluconate <=> D-Glyceraldehyde 3-phosphate + Pyruvate (R05605, EC 4.1.2.14, 4.1.2.55). Catalysed by 2-dehydro-3-deoxy-phosphogluconate/2-dehydro-3-deoxy-6-phosphogalactonate aldolase: ACOZ35_12855.
  Dihydrolipoylprotein => Lipoylprotein. Dihydrolipoylprotein + NAD+ <=> Lipoylprotein + NADH + H+ (R03815, EC 1.8.1.4). Catalysed by dihydrolipoyl dehydrogenase: lpdA.
  O-Phospho-L-serine => L-Serine. O-Phospho-L-serine + H2O <=> L-Serine + Orthophosphate (R00582, EC 3.1.3.3). Catalysed by phosphoserine phosphatase: serB (ACOZ35_11555).
  Pyruvate => Acetyl-CoA. Pyruvate + CoA + NAD+ <=> Acetyl-CoA + CO2 + NADH + H+ (R00209, EC 1.2.1.104). Catalysed by dihydrolipoyl dehydrogenase: lpdA.
  2-Oxoglutarate => Succinyl-CoA. 2-Oxoglutarate + CoA + NAD+ <=> Succinyl-CoA + CO2 + NADH + H+ (R08549, EC 1.2.1.105). Catalysed by dihydrolipoyl dehydrogenase: lpdA.
  L-Serine => Ammonia + Pyruvate. L-Serine <=> Pyruvate + Ammonia (R00220, EC 4.3.1.19). Catalysed by threonine dehydratase: ilvA (ACOZ35_13590), ilvA (ACOZ35_14810).
  Formate => CO2. Formate + Coenzyme F420 <=> CO2 + Reduced coenzyme F420 (R10797, EC 1.17.98.3). Catalysed by formate dehydrogenase (coenzyme F420) alpha subunit: fdhF.

This pathway is Carbon metabolism - Halorubrum xinjiangense MBLA0028.
KEGG pathway hxj01200
Class: Pathway map

Carbon metabolism is the most basic aspect of life. This map presents an overall view of central carbon metabolism, where the number of carbons is shown for each compound denoted by a circle, excluding a cofactor (CoA, CoM, THF, or THMPT) that is replaced by an asterisk. The map contains carbon utilization pathways of glycolysis (map00010), pentose phosphate pathway (map00030), and citrate cycle (map00020), and six known carbon fixation pathways (map00710 and map00720) as well as some pathways of methane metabolism (map00680). The six carbon fixation pathways are: (1) reductive pentose phosphate cycle (Calvin cycle) in plants and cyanobacteria that perform oxygenic photosynthesis, (2) reductive citrate cycle in photosynthetic green sulfur bacteria and some chemolithoautotrophs, (3) 3-hydroxypropionate bi-cycle in photosynthetic green nonsulfur bacteria, two variants of 4-hydroxybutyrate pathways in Crenarchaeota called (4) hydroxypropionate-hydroxybutyrate cycle and (5) dicarboxylate-hydroxybutyrate cycle, and (6) reductive acetyl-CoA pathway in methanogenic bacteria.
